UMP biosynthesis I in Flagellimonas algicola
Subsystem of Allomuricauda_algicola (AuReMe/HoloInteract), a genome-scale metabolic model of Flagellimonas algicola. It holds 6 reactions and 8 genes.

reaction | equation | compartment | EC | gene rule | PMID
CARBPSYN-RXN: carbamoyl-phosphate synthase large subunit | 2 ATP + L-glutamine + hydrogencarbonate + H2O => L-glutamate + carbamoyl phosphate + 2 ADP + phosphate + 2 H+ | cytosol | - | (FGG15_RS08395) or (FGG15_RS05065) | -
ASPCARBTRANS-RXN: aspartate carbamoyltransferase catalytic subunit | L-aspartate + carbamoyl phosphate <=> H+ + N-carbamoyl-L-aspartate + phosphate | cytosol | - | FGG15_RS00405 | -
DIHYDROOROT-RXN: dihydroorotase | (S)-dihydroorotate + H2O <=> H+ + N-carbamoyl-L-aspartate | cytosol | - | (FGG15_RS02020) or (FGG15_RS14825) | -
DIHYDROOROTATE-DEHYDROGENASE-RXN: quinone-dependent dihydroorotate dehydrogenase | an electron-transfer quinone + (S)-dihydroorotate => an electron-transfer quinol + orotate | cytosol | - | FGG15_RS06650 | -
OROPRIBTRANS-RXN: orotate phosphoribosyltransferase | orotidine 5'-phosphate + diphosphate <=> 5-phospho-α-D-ribose 1-diphosphate + orotate | cytosol | - | FGG15_RS19355 | -
OROTPDECARB-RXN: orotidine-5'-phosphate decarboxylase | H+ + orotidine 5'-phosphate => CO2 + UMP | cytosol | - | FGG15_RS06930 | -

Genes: FGG15_RS00405, FGG15_RS08395, FGG15_RS05065, FGG15_RS02020, FGG15_RS14825, FGG15_RS06650, FGG15_RS19355, FGG15_RS06930